bin_126 (David-Lee86/min-com-choc): myo-inositol degradation I
Organism: an organism or community that the file does not name
7 reactions and 5 genes.

- myo-inositol + NAD+ -> scyllo-inosose + NADH + H+ in the cytosol. myo-Inositol:NAD+ 2-oxidoreductase, encoded by bin_126_contig7_51457_52251_-.
- scyllo-inosose -> H2O + 3D-(3,5/4)-trihydroxycyclohexane-1,2-dione in the cytosol. 2,4,6/3,5-Pentahydroxycyclohexanone hydro-lyase, encoded by (bin_126_contig7_40180_40674_-) or (bin_126_contig7_40671_41078_-).
- 3D-(3,5/4)-trihydroxycyclohexane-1,2-dione + H2O -> 5-deoxy-D-glucuronate + H+ in the cytosol. rxn12147, encoded by (bin_126_contig7_42247_42954_-) or (bin_126_contig7_41084_42232_-).
- 5-deoxy-D-glucuronate <-> 5-dehydro-2-deoxy-D-gluconate in the cytosol. 5-deoxy-D-glucuronate aldose-ketose-isomerase, no gene assigned.
- 5-dehydro-2-deoxy-D-gluconate + ATP -> H+ + 5-dehydro-2-deoxy-D-gluconate 6-phosphate + ADP in the cytosol. ATP:5-dehydro-2-deoxy-D-gluconate 6-phosphotransferase, no gene assigned.
- 5-dehydro-2-deoxy-D-gluconate 6-phosphate -> 3-oxopropanoate + glycerone phosphate in the cytosol. 5-Dehydro-2-deoxy-D-glyconate-6-phosphate, no gene assigned.
- 3-oxopropanoate + CoA + NAD+ -> acetyl-CoA + CO2 + NADH in the cytosol. 3-Oxopropanoate:NAD+ oxidoreductase (decarboxylating,, no gene assigned.